Vitamins and Cofactor Biosynthesis in an organism or community that the file does not name
Subsystem of SRR9220579.asm1 (Gibbons-Lab/2021_microbiome_course_data), a genome-scale metabolic model of an organism or community that the file does not name. It holds 8 reactions and 6 genes.
The model file names no subsystems; reactions are grouped by the subsystem or pathway that their identifiers have in BiGG, VMH, KEGG or MetaCyc, so a group may be only a fragment of its pathway.

1. Adenosylcobinamide-phosphate synthase (ADCPS1), EC 6.3.1.10
   Adenosyl-cobyric acid + 1-Aminopropan-2-ol + ATP -> Adenosyl cobinamide + ADP + H+ + Phosphate  (cytosol)
   Genes: k141_125_69

2. Adenosylcobinamide-phosphate synthase (ADCPS2), EC 6.3.1.10
   Adenosyl-cobyric acid + D-1-Aminopropan-2-ol O-phosphate + ATP -> Adenosyl cobinamide phosphate + ADP + H+ + Phosphate  (cytosol)
   Genes: k141_125_69 or k141_577_33

3. Hydroxymethylpyrimidine kinase (CTP) (HMPK2)
   4-Amino-5-hydroxymethyl-2-methylpyrimidine + CTP -> 4-Amino-2-methyl-5-phosphomethylpyrimidine + CDP + H+  (cytosol)
   Genes: k141_1230_7

4. Hydroxymethylpyrimidine kinase (UTP) (HMPK3)
   4-Amino-5-hydroxymethyl-2-methylpyrimidine + UTP -> 4-Amino-2-methyl-5-phosphomethylpyrimidine + H+ + UDP  (cytosol)
   Genes: k141_1230_7

5. Hydroxymethylpyrimidine kinase (GTP) (HMPK4)
   4-Amino-5-hydroxymethyl-2-methylpyrimidine + GTP -> 4-Amino-2-methyl-5-phosphomethylpyrimidine + GDP + H+  (cytosol)
   Genes: k141_1230_7

6. 5,10-methylenetetrahydrofolate reductase (FADH2) (MTHFR), EC 1.7.99.5
   FADH2 + H+ + 5,10-Methylenetetrahydrofolate -> 5-Methyltetrahydrofolate + FAD  (cytosol)
   Genes: k141_531_11

7. Phosphopantothenate-cysteine ligase (PPNCL), EC 6.3.2.5
   D-4'-Phosphopantothenate + CTP + L-Cysteine -> N-((R)-4-Phosphopantothenoyl)-L-cysteine + CDP + H+ + Phosphate  (cytosol)
   Genes: k141_1292_27

8. Protoporphyrinogen oxidase (anaerobic, menaquinone) (PPPGO2)
   3 Menaquinone 8 + Protoporphyrinogen IX -> 3 Menaquinol 8 + Protoporphyrin  (cytosol)
   Genes: k141_548_95

Genes: k141_125_69, k141_577_33, k141_1230_7, k141_531_11, k141_1292_27, k141_548_95